Inositol phosphate metabolism in Bacteroides finegoldii
Subsystem of 338188.169 (emmamglass/ProbioticsAndWomensHealth), a genome-scale metabolic model of Bacteroides finegoldii. It holds 3 reactions and 2 genes.
The model file names no subsystems; reactions are grouped by the subsystem or pathway that their identifiers have in BiGG, VMH, KEGG or MetaCyc, so a group may be only a fragment of its pathway.
Gene identifiers with a prefix, such as psac:PSM36_1243, appear to be sequence matches in KEGG and can belong to other species.

1. Scyllo-Inositol:Nad+ Oxidoreductase (rxn16800_c), EC 1.1.1.-, 1.1.1.370
   scyllo-Inositol + NAD ⇌ 2-Inosose + NADH + H+  (cytosol)
   Genes: psac:PSM36_1243

2. 1D-myo-Inositol 1-phosphate phosphohydrolase (rxn30897_c), EC 3.1.3.25
   Inositol 1-phosphate + H2O → L-Inositol + Phosphate  (cytosol)
   Genes: bth:BT_2801

3. 1D-myo-Inositol 4-phosphate phosphohydrolase (rxn28169_c), EC 3.1.3.25
   Inositol 4-phosphate + H2O → Phosphate + L-Inositol  (cytosol)
   Genes: bth:BT_2801

Genes: psac:PSM36_1243, bth:BT_2801